Lipopolysaccharide biosynthesis in Helicobacter pylori Hp H 42
Subsystem of AGORA2 Helicobacter pylori Hp H 42, a genome-scale metabolic model of Helicobacter pylori Hp H 42, version 2.01. It holds 31 reactions and 20 genes.
Reactions are grouped by the subsystem they have in other AGORA2 strains.

1. 3-deoxy-D-manno-octulosonic-acid 8-phosphate synthease, reversible (KDOPSr), EC 2.5.1.55
   D-Arabinose 5-phosphate + H2O + Phosphoenolpyruvate <-> 3-Deoxy-D-manno-octulosonate 8-phosphate + phosphate  (cytoplasm)
   Genes: AYS20_RS00135

2. 3-deoxy-manno-octulosonate-8-phosphatase (KDOPP), EC 3.1.3.45
   H2O + 3-Deoxy-D-manno-octulosonate 8-phosphate -> 3-Deoxy-D-manno-2-octulosonate + phosphate  (cytoplasm)
   Genes: WP_000593714.1 or AYS20_RS00035

3. 3-deoxy-manno-octulosonate cytidylyltransferase (KDOCT2), EC 2.7.7.38
   CTP + 3-Deoxy-D-manno-2-octulosonate -> CMP-3-deoxy-D-manno-octulosonate + Diphosphate  (cytoplasm)
   Genes: AYS20_RS01270 or WP_000656951.1 or AYS20_RS01190

4. 3-deoxy-D-manno-octulosonic acid transferase (CDOSKT), EC 2.4.99.13
   CMP-3-deoxy-D-manno-octulosonate + KDO-lipid IV(A) <-> CMP + H+ + KDO(2)-lipid IV(A)  (cytoplasm)

5. Endotoxin Synthesis (lauroyl transferase) (EDTXS1), EC 2.3.1.-
   Dodecanoyl-ACP (n-C12:0ACP) + KDO(2)-lipid IV(A) -> acyl carrier protein + KDO(2)-lipid IV(A) with laurate  (cytoplasm)
   Genes: AYS20_RS01525

6. Endotoxin Synthesis (myristoyl transferase) (EDTXS2), EC 2.3.1.-
   KDO(2)-lipid IV(A) with laurate + Myristoyl-ACP (n-C14:0ACP) -> acyl carrier protein + KDO(2)-lipid (A)  (cytoplasm)

7. heptosyltransferase I (LPS core synthesis) (HEPT1), EC 2.4.1.-
   ADP-L-glycero-D-manno-heptose + KDO(2)-lipid (A) -> ADP + H+ + heptosyl-kdo2-lipidA  (cytoplasm)
   Genes: WP_000684642.1 or AYS20_RS01520

8. heptosyltransferase II (LPS core synthesis) (HEPT2), EC 2.4.1.-
   ADP-L-glycero-D-manno-heptose + heptosyl-kdo2-lipidA -> ADP + H+ + heptosyl-heptosyl-kdo2-lipidA  (cytoplasm)
   Genes: AYS20_RS06685 or AYS20_RS06190

9. LPS heptose kinase I (LPS core synthesis) (HEPK1), EC 2.7.1.166
   ATP + heptosyl-heptosyl-kdo2-lipidA -> ADP + H+ + phospho-heptosyl-heptosyl-kdo2-lipidA  (cytoplasm)

10. heptosyltransferase III (LPS core synthesis) (HEPT3), EC 2.4.1.-
   ADP-L-glycero-D-manno-heptose + phospho-heptosyl-heptosyl-kdo2-lipidA -> ADP + H+ + heptosyl-phospho-heptosyl-heptosyl-kdo2-lipidA  (cytoplasm)

11. LPS heptose kinase II (LPS core synthesis) (HEPK2), EC 2.7.1.167
   ATP + heptosyl-phospho-heptosyl-heptosyl-kdo2-lipidA -> ADP + H+ + phospho-heptosyl-phospho-heptosyl-heptosyl-kdo2-lipidA  (cytoplasm)

12. 3-deoxy-D-manno-octulosonic acid transferase III (LPS core biosynthesis) (MOAT3C), EC 2.4.99.12
   CMP-3-deoxy-D-manno-octulosonate + phospho-heptosyl-phospho-heptosyl-heptosyl-kdo2-lipidA -> CMP + H+ + kdo-phospho-heptosyl-phospho-heptosyl-heptosyl-kdo2-lipidA  (cytoplasm)

13. rhamnosyltransferase I (LPS core biosynthesis) (RHAT1), EC 2.4.1.-
   dTDP-L-rhamnose + kdo-phospho-heptosyl-phospho-heptosyl-heptosyl-kdo2-lipidA -> dTDP + H+ + inner core oligosaccharide lipid A (E coli)  (cytoplasm)

14. glucosyltransferase I (LPS core synthesis) (GLCTR1), EC 2.4.1.-
   inner core oligosaccharide lipid A (E coli) + UDPglucose -> glucosyl-inner core oligosaccharide lipid A + H+ + UDP  (cytoplasm)

15. galactosyltransferase I (LPS core synthesis) (GALT1), EC 2.4.1.-
   glucosyl-inner core oligosaccharide lipid A + UDPglucose -> galactosyl-glucosyl-inner core oligosaccharide lipid A + H+ + UDP  (cytoplasm)

16. glucosyltransferase II (LPS core synthesis) (GLCTR2), EC 2.4.1.-
   galactosyl-glucosyl-inner core oligosaccharide lipid A + UDPglucose -> glucosyl-galactosyl-glucosyl-inner core oligosaccharide lipid A + H+ + UDP  (cytoplasm)

17. glucosyltransferase III (LPS core synthesis) (GLCTR3), EC 2.4.1.-
   glucosyl-galactosyl-glucosyl-inner core oligosaccharide lipid A + UDPglucose -> glucosyl-glucosyl-galactosyl-glucosyl-inner core oligosaccharide lipid A + H+ + UDP  (cytoplasm)

18. heptosyltransferase IV (LPS core synthesis) (HEPT4), EC 2.4.1.56
   ADP-L-glycero-D-manno-heptose + glucosyl-glucosyl-galactosyl-glucosyl-inner core oligosaccharide lipid A -> ADP + core oligosaccharide lipid A + H+  (cytoplasm)

19. 3-deoxy-D-manno-octulosonic acid transferase (MOAT), EC 2.4.99.12
   CMP-3-deoxy-D-manno-octulosonate + 2,3,23-Tetrakis(beta-hydroxymyristoyl)-D-glucosaminyl-1,6-beta-D-glucosamine 1,4-bisphosphate -> CMP + H+ + KDO-lipid IV(A)  (cytoplasm)

20. 3-Deoxy-D-manno-octulosonate synthase (KDOS), EC 4.1.2.23
   D-Arabinose + Pyruvate -> 3-Deoxy-D-manno-2-octulosonate  (cytoplasm)

21. sedoheptulose 7-phosphate isomerase (reversible) (S7PIr), EC 5.3.1.-
   Sedoheptulose 7-phosphate <-> D-Glycero-D-manno-heptose 7-phosphate  (cytoplasm)

22. D-glycero-D-manno-heptose 7-phosphate kinase (GMHEPK), EC 2.7.1.167, 2.7.7.70
   ATP + D-Glycero-D-manno-heptose 7-phosphate -> ADP + D-Glycero-D-manno-heptose 1,7-bisphosphate + H+  (cytoplasm)

23. D-glycero-D-manno-heptose 1,7-bisphosphate phosphatase (GMHEPPA), EC 3.1.3.82, 3.1.3.83
   D-Glycero-D-manno-heptose 1,7-bisphosphate + H2O -> D-Glycero-D-manno-heptose 1-phosphate + phosphate  (cytoplasm)
   Genes: AYS20_RS04680

24. D-glycero-D-manno-hepose 1-phosphate adenyltransferase (GMHEPAT), EC 2.7.1.167, 2.7.7.70
   ATP + D-Glycero-D-manno-heptose 1-phosphate + H+ -> ADP-D-glycero-D-manno-heptose + Diphosphate  (cytoplasm)

25. ADP-D-glycero-D-manno-heptose epimerase (AGMHE), EC 5.1.3.20
   ADP-D-glycero-D-manno-heptose -> ADP-L-glycero-D-manno-heptose  (cytoplasm)
   Genes: AYS20_RS04675

26. dTDP-4-dehydrorhamnose reductase, reversible (TDPDRRr), EC 1.1.1.133
   dTDP-4-dehydro-6-deoxy-L-mannose(2-) + H+ + NADPH <-> dTDP-L-rhamnose + NADP+  (cytoplasm)

27. UDP-3-O-acetylglucosamine deacetylase (UHGADA), EC 3.5.1.108
   H2O + UDP-3-O-(3-hydroxytetradecanoyl)-N-acetylglucosamine -> Acetate + UDP-3-O-(3-hydroxytetradecanoyl)-D-glucosamine  (cytoplasm)
   Genes: AYS20_RS02075 or WP_000815186.1

28. UDP-3-O-(3-hydroxymyristoyl)glucosamine acyltransferase (U23GAAT), EC 2.3.1.191
   (R)-3-Hydroxytetradecanoyl-[acyl-carrier protein] + UDP-3-O-(3-hydroxytetradecanoyl)-D-glucosamine -> acyl carrier protein + H+ + UDP-2,3-bis(3-hydroxytetradecanoyl)glucosamine  (cytoplasm)
   Genes: AYS20_RS01090

29. Lipid A disaccaride synthase (LPADSS), EC 2.4.1.182
   2,3-Bis(3-hydroxytetradecanoyl)-beta-D-glucosaminyl 1-phosphate + UDP-2,3-bis(3-hydroxytetradecanoyl)glucosamine -> H+ + Lipid A Disaccharide + UDP  (cytoplasm)
   Genes: AYS20_RS04715 or WP_001142247.1

30. Tetraacyldisaccharide 4kinase (TDSK), EC 2.7.1.130
   ATP + Lipid A Disaccharide -> ADP + H+ + 2,3,23-Tetrakis(beta-hydroxymyristoyl)-D-glucosaminyl-1,6-beta-D-glucosamine 1,4-bisphosphate  (cytoplasm)
   Genes: AYS20_RS01760 or WP_000833890.1

31. UDP-sugar hydrolase (USHD), EC 3.6.1.45
   H2O + UDP-2,3-bis(3-hydroxytetradecanoyl)glucosamine -> 2 H+ + 2,3-Bis(3-hydroxytetradecanoyl)-beta-D-glucosaminyl 1-phosphate + UMP  (cytoplasm)

Genes: AYS20_RS04675, AYS20_RS01525, AYS20_RS04680, WP_000684642.1, AYS20_RS01520, AYS20_RS06685, AYS20_RS06190, AYS20_RS01270, WP_000656951.1, AYS20_RS01190, WP_000593714.1, AYS20_RS00035, AYS20_RS00135, AYS20_RS04715, WP_001142247.1, AYS20_RS01760, WP_000833890.1, AYS20_RS01090, AYS20_RS02075, WP_000815186.1